A KEGG organism pathway
Organism: Corynebacterium rouxii (Prokaryotes > Bacteria > Actinomycetota > Corynebacterium)
Derived from the reference map by orthology, which does not show that the pathway is active here.
Only part of this genome's gene assignments is listed here.

## Reaction sequence 1 (genes listed for only part of it)
1. trans-Cinnamate => cis-3-(3-Carboxyethenyl)-3,5-cyclohexadiene-1,2-diol. trans-Cinnamate + Oxygen + NADH + H+ <=> cis-3-(3-Carboxyethenyl)-3,5-cyclohexadiene-1,2-diol + NAD+ (R06783, EC 1.14.12.19). Catalysed by 3-phenylpropionate/trans-cinnamate dioxygenase ferredoxin reductase component: FRC0190_02111; 3-phenylpropionate/trans-cinnamate dioxygenase subunit alpha: FRC0190_02109; 3-phenylpropionate/trans-cinnamate dioxygenase ferredoxin component: FRC0190_02110.
2. cis-3-(3-Carboxyethenyl)-3,5-cyclohexadiene-1,2-diol => trans-2,3-Dihydroxycinnamate. cis-3-(3-Carboxyethenyl)-3,5-cyclohexadiene-1,2-diol + NAD+ <=> trans-2,3-Dihydroxycinnamate + NADH + H+ (R06785, EC 1.3.1.87). Catalysed by 2,3-dihydroxy-2,3-dihydrophenylpropionate dehydrogenase: FRC0190_02113.
3. From the substrate of step 1: trans-Cinnamate => trans-3-Hydroxycinnamate. Reaction R06781.
4. trans-3-Hydroxycinnamate => trans-2,3-Dihydroxycinnamate. Reaction R06787.
5. trans-2,3-Dihydroxycinnamate => 2-Hydroxy-6-ketononatrienedioate. trans-2,3-Dihydroxycinnamate + Oxygen <=> 2-Hydroxy-6-ketononatrienedioate (R06788, EC 1.13.11.16). Catalysed by 2,3-dihydroxyphenylpropionate 1,2-dioxygenase: mhpB (FRC0190_02102).
6. 2-Hydroxy-6-ketononatrienedioate => 2-Hydroxy-2,4-pentadienoate. Reaction R06789.
7. 2-Hydroxy-2,4-pentadienoate => 4-Hydroxy-2-oxopentanoate. 2-Hydroxy-2,4-pentadienoate + H2O <=> 4-Hydroxy-2-oxopentanoate (R02601, EC 4.2.1.80). Catalysed by 2-keto-4-pentenoate hydratase: FRC0190_02103.
8. 4-Hydroxy-2-oxopentanoate => Acetaldehyde. Acetaldehyde + Pyruvate <=> 4-Hydroxy-2-oxopentanoate (R00750, EC 4.1.3.39). Catalysed by 4-hydroxy 2-oxovalerate aldolase: FRC0190_02105.
9. Acetaldehyde => Acetyl-CoA. Acetaldehyde + CoA + NAD+ <=> Acetyl-CoA + NADH + H+ (R00228, EC 1.2.1.10). Catalysed by acetaldehyde dehydrogenase: FRC0190_02104.

## Further reactions
* 2-Hydroxymuconate semialdehyde => 2-Hydroxy-2,4-pentadienoate. 2-Hydroxy-2,4-pentadienoate + Formate <=> 2-Hydroxymuconate semialdehyde + H2O (R02604, EC 3.7.1.9). Catalysed by 2-hydroxymuconate-semialdehyde hydrolase: FRC0190_02107.
* 2-Hydroxy-5-methyl-cis,cis-muconic semialdehyde => 2-Hydroxy-cis-hex-2,4-dienoate. 2-Hydroxy-5-methyl-cis,cis-muconic semialdehyde + H2O <=> Formate + 2-Hydroxy-cis-hex-2,4-dienoate (R05865, EC 3.7.1.9). Catalysed by 2-hydroxymuconate-semialdehyde hydrolase: FRC0190_02107.
* 2-Hydroxy-6-oxoocta-2,4,7-trienoate => Acrylic acid + 2-Hydroxy-2,4-pentadienoate. 2-Hydroxy-6-oxoocta-2,4,7-trienoate + H2O <=> 2-Hydroxy-2,4-pentadienoate + Acrylic acid (R05362, EC 3.7.1.9). Catalysed by 2-hydroxymuconate-semialdehyde hydrolase: FRC0190_02107.
* 3-(2,3-Dihydroxyphenyl)propanoate => 2-Hydroxy-6-oxonona-2,4-diene-1,9-dioate. 3-(2,3-Dihydroxyphenyl)propanoate + Oxygen <=> 2-Hydroxy-6-oxonona-2,4-diene-1,9-dioate (R04376, EC 1.13.11.16). Catalysed by 2,3-dihydroxyphenylpropionate 1,2-dioxygenase: mhpB.
* Phenylpropanoate => cis-3-(Carboxy-ethyl)-3,5-cyclo-hexadiene-1,2-diol. Phenylpropanoate + Oxygen + NADH + H+ <=> cis-3-(Carboxy-ethyl)-3,5-cyclo-hexadiene-1,2-diol + NAD+ (R06782, EC 1.14.12.19). Catalysed by 3-phenylpropionate/trans-cinnamate dioxygenase ferredoxin reductase component: FRC0190_02111; 3-phenylpropionate/trans-cinnamate dioxygenase subunit alpha: FRC0190_02109; 3-phenylpropionate/trans-cinnamate dioxygenase ferredoxin component: FRC0190_02110.
* cis-3-(Carboxy-ethyl)-3,5-cyclo-hexadiene-1,2-diol => 3-(2,3-Dihydroxyphenyl)propanoate. cis-3-(Carboxy-ethyl)-3,5-cyclo-hexadiene-1,2-diol + NAD+ <=> 3-(2,3-Dihydroxyphenyl)propanoate + NADH + H+ (R06784, EC 1.3.1.87). Catalysed by 2,3-dihydroxy-2,3-dihydrophenylpropionate dehydrogenase: FRC0190_02113.
* 1-Hydroxymethylnaphthalene => 1-Naphthaldehyde. 1-Hydroxymethylnaphthalene + NAD+ <=> 1-Naphthaldehyde + NADH + H+ (R06917, EC 1.1.1.1). Catalysed by alcohol dehydrogenase, propanol-preferring: FRC0190_02148.
* (2-Naphthyl)methanol => 2-Naphthaldehyde. (2-Naphthyl)methanol + NAD+ <=> 2-Naphthaldehyde + NADH + H+ (R06927, EC 1.1.1.1). Catalysed by alcohol dehydrogenase, propanol-preferring: FRC0190_02148.

The pathway described above: Degradation of aromatic compounds - Corynebacterium rouxii
KEGG pathway crf01220
Class: Pathway map

Microorganisms are known to be capable of degrading diverse chemical substances including man-made chemicals in the environment that are mostly aromatic compounds. This diagram illustrates combination patterns of reaction modules for biodegradation of aromatic compounds, consisting of three main types of ring dihydroxylation modules, followed by meta- or ortho-cleavage modules, together with an optional preprocessing module for converting methyl group to carboxyl group on the aromatic ring.
